Phenylalanine, tyrosine and tryptophan biosynthesis in Porphyromonas gingivalis (strain TDC60)
Subsystem of Path2Models BMID000000140680, a genome-scale metabolic model of Porphyromonas gingivalis (strain TDC60). It holds 18 reactions and 17 genes.
The model assigns no subsystems; reactions are grouped by the KEGG pathway of their KEGG reaction, so a group may be only a fragment of its pathway. Arrows are two-way because the pipeline did not curate directions.

- H(+) + anthranilate + H2O + pyruvate ⇌ NH4(+) + chorismate(2-) in the intracellular. chorismate pyruvate-lyase (amino-accepting; anthranilate-forming) (EC 4.1.3.27), encoded by PGTDC60_1836.
- chorismate(2-) + phosphate ⇌ 5-O-(1-carboxylatovinyl)-3-phosphonatoshikimate in the intracellular. 5-O-(1-Carboxyvinyl)-3-phosphoshikimate phosphate-lyase (chorismate-forming) (EC 4.2.3.5), encoded by PGTDC60_2161 or MetaCyc_GJTB_2215_MONOMER.
- 3-phosphoshikimate + phosphoenolpyruvate ⇌ 5-O-(1-carboxylatovinyl)-3-phosphonatoshikimate + phosphate in the intracellular. Phosphoenolpyruvate:3-phosphoshikimate 5-O-(1-carboxyvinyl)-transferase (EC 2.5.1.19), encoded by PGTDC60_0215 or MetaCyc_GJTB_218_MONOMER.
- H(+) + anthranilate + pyruvate + L-glutamate ⇌ chorismate(2-) + L-glutamine zwitterion in the intracellular. Chorismate pyruvate-lyase (amino-accepting) (EC 4.1.3.27), encoded by PGTDC60_1836 or MetaCyc_GJTB_1884_MONOMER.
- chorismate(2-) ⇌ prephenate in the intracellular. Chorismate pyruvatemutase (EC 5.4.99.5), encoded by PGTDC60_0813 or MetaCyc_GJTB_832_MONOMER.
- H(+) + 3-phosphoshikimate + ADP ⇌ ATP + shikimate in the intracellular. ATP:shikimate 3-phosphotransferase (EC 2.7.1.71), encoded by PGTDC60_0708 or MetaCyc_GJTB_725_MONOMER.
- H(+) + NADPH + 3-Dehydroshikimate ⇌ NADP(+) + shikimate in the intracellular. Shikimate:NADP+ 3-oxidoreductase (EC 1.1.1.25, 1.1.1.282), encoded by PGTDC60_0898 or MetaCyc_GJTB_920_MONOMER.
- 3-Dehydroshikimate + pyrroloquinoline quinol(3-) ⇌ pyrroloquinoline quinone + shikimate in the intracellular. Shikimate:pyrroloquinoline-quinone 3-oxidoreductase (EC 1.1.5.8, 1.1.99.25), encoded by PGTDC60_0898.
- H(+) + NADH(2-) + 3-Dehydroshikimate ⇌ shikimate + NAD(+) in the intracellular. shikimate:NAD+ 3-oxidoreductase (EC 1.1.1.-, 1.1.1.25, 1.1.1.282), encoded by PGTDC60_0898.
- H2O + 3-Dehydroshikimate ⇌ (-)-3-dehydroquinate in the intracellular. 3-Dehydroquinate hydro-lyase (EC 4.2.1.10), encoded by PGTDC60_0569 or MetaCyc_GJTB_579_MONOMER.
- (-)-3-dehydroquinate + phosphate ⇌ 7-phospho-2-dehydro-3-deoxy-D-arabino-heptonate in the intracellular. 2-Dehydro-3-deoxy-D-arabino-heptonate 7-phosphate phosphate-lyase (cyclyzing) (EC 4.2.3.4, 4.6.1.3), encoded by PGTDC60_1219 or MetaCyc_GJTB_1246_MONOMER.
- H2O + D-erythrose 4-phosphate(2-) + phosphoenolpyruvate ⇌ 7-phospho-2-dehydro-3-deoxy-D-arabino-heptonate + phosphate in the intracellular. Phosphoenolpyruvate:D-erythrose-4-phosphate C-(1-carboxyvinyl)transferase (phosphate hydrolysing, 2-carboxy-2-oxoethyl-forming) (EC 2.5.1.54, 4.1.2.15), encoded by MetaCyc_GJTB_832_MONOMER.
- H2O + L-tryptophan zwitterion ⇌ indole + L-serine in the intracellular. L-serine hydro-lyase (adding indole; L-tryptophan-forming) (EC 4.2.1.122, 4.2.1.20), no gene assigned.
- indole + D-glyceraldehyde 3-phosphate ⇌ (1S,2R)-1-C-(indol-3-yl)glycerol 3-phosphate(2-) in the intracellular. (1S,2R)-1-C-(indol-3-yl)glycerol 3-phosphate D-glyceraldehyde-3-phosphate-lyase (EC 4.1.2.8, 4.2.1.20), no gene assigned.
- H(+) + 1-(2-carboxylatophenylamino)-1-deoxy-D-ribulose 5-phosphate(3-) ⇌ CO(2) + H2O + (1S,2R)-1-C-(indol-3-yl)glycerol 3-phosphate(2-) in the intracellular. 1-(2-Carboxyphenylamino)-1-deoxy-D-ribulose-5-phosphate carboxy-lyase(cyclizing) (EC 4.1.1.48), no gene assigned.
- anthranilate + 5-phosphoribosyl diphosphate ⇌ diphosphate(3-) + N-(5-phosphonato-beta-D-ribosyl)anthranilate in the intracellular. N-(5-Phospho-D-ribosyl)anthranilate:pyrophosphate phosphoribosyl-transferase (EC 2.4.2.18), encoded by MetaCyc_GJTB_1884_MONOMER.
- N-(5-phosphonato-beta-D-ribosyl)anthranilate ⇌ 1-(2-carboxylatophenylamino)-1-deoxy-D-ribulose 5-phosphate(3-) in the intracellular. N-(5-Phospho-beta-D-ribosyl)anthranilate ketol-isomerase (EC 5.3.1.24), encoded by MetaCyc_GJTB_1884_MONOMER.
- methylglyoxal + D-fructofuranose 1,6-bisphosphate(4-) ⇌ 1-deoxy-D-threo-hexo-2,5-diulose 6-phosphate + D-glyceraldehyde 3-phosphate in the intracellular. 2-oxopropanal:D-fructose 1,6-bisphosphate glycerone-phosphotransferase (EC 2.2.1.11), encoded by MetaCyc_GJTB_1420_MONOMER.

Genes: PGTDC60_2161, MetaCyc_GJTB_2215_MONOMER, PGTDC60_1836, MetaCyc_GJTB_1884_MONOMER, PGTDC60_0813, MetaCyc_GJTB_832_MONOMER, PGTDC60_0215, MetaCyc_GJTB_218_MONOMER, PGTDC60_0708, MetaCyc_GJTB_725_MONOMER, PGTDC60_0898, MetaCyc_GJTB_920_MONOMER, PGTDC60_0569, MetaCyc_GJTB_579_MONOMER, PGTDC60_1219, MetaCyc_GJTB_1246_MONOMER, MetaCyc_GJTB_1420_MONOMER